KBase model GCF_000182745.2: Pyruvate metabolism
Organism: Komagataeibacter medellinensis NBRC 3288
8 reactions and 9 genes.
The model file names no subsystems; reactions are grouped by the subsystem or pathway that their identifiers have in BiGG, VMH, KEGG or MetaCyc, so a group may be only a fragment of its pathway.

reaction | equation | compartment | EC | gene rule | PMID
rxn00935_c0: (S)-Malate:(acceptor) oxidoreductase | FAD + H+ + L-Malate ⇌ Oxaloacetate + FADH2 | cytosol | 1.1.5.4 | GLX_RS13275 | -
rxn00251_c0: phosphate:oxaloacetate carboxy-lyase (adding phosphate;phosphoenolpyruvate-forming) | Phosphate + Oxaloacetate + H+ ⇌ H2O + CO2 + Phosphoenolpyruvate | cytosol | 4.1.1.31 | GLX_RS04715 | -
rxn00151_c0: ATP:pyruvate,phosphate phosphotransferase | ATP + Phosphate + Pyruvate ⇌ PPi + AMP + Phosphoenolpyruvate + 2 H+ | cytosol | 2.7.9.1 | GLX_RS06005 | -
rxn01053_c0: (S)-lactaldehyde:NAD+ oxidoreductase | H2O + NAD + L-Lactaldehyde ⇌ NADH + 2 H+ + L-Lactate | cytosol | 1.2.1.-, 1.2.1.21, 1.2.1.22 | GLX_RS12800 | -
rxn01274_c0: (R)-S-Lactoylglutathione hydrolase | H2O + (R)-S-Lactoylglutathione → GSH + H+ + D-Lactate | cytosol | 3.1.2.6 | GLX_RS01215 and GLX_RS05090 | -
rxn01834_c0: (R)-S-Lactoylglutathione methylglyoxal-lyase (isomerizing) | (R)-S-Lactoylglutathione ⇌ GSH + 2-Oxopropanal | cytosol | 4.4.1.5 | GLX_RS12725 and GLX_RS13380 | -
rxn00146_c0: (R)-Lactate:ferricytochrome-c 2-oxidoreductase | 2 Cytochrome c3+ + D-Lactate ⇌ Pyruvate + 2 H+ + 2 Cytochrome c2+ | cytosol | 1.1.2.4 | GLX_RS07185 | -
rxn00500_c0: (R)-Lactate:NAD+ oxidoreductase | NAD + D-Lactate ⇌ NADH + Pyruvate + H+ | cytosol | 1.1.1.28 | GLX_RS07185 | -